Carotenoid biosynthesis in Sphaerobacter thermophilus DSM 20745
Subsystem of KBase model GCF_000024985.1, a genome-scale metabolic model of Sphaerobacter thermophilus DSM 20745. It holds 3 reactions and 1 gene.
The model file names no subsystems; reactions are grouped by the subsystem or pathway that their identifiers have in BiGG, VMH, KEGG or MetaCyc, so a group may be only a fragment of its pathway.

- 2 Geranylgeranyl diphosphate => PPi + H+ + Prephytoene diphosphate in the cytosol. Geranylgeranyl-diphosphate:geranylgeranyl-diphosphate geranylgeranyltransferase (EC 2.5.1.32, 2.5.1.99), encoded by STHE_RS10445.
- Prephytoene diphosphate => PPi + H+ + 15-cis-Phytoene in the cytosol. prephytoene diphosphate:geranylgeranyl-diphosphate geranylgeranyltransferase (EC 2.5.1.32), encoded by STHE_RS10445.
- Prephytoene diphosphate => PPi + H+ + Phytoene in the cytosol. prephytoene diphosphate:geranylgeranyl-diphosphate geranylgeranyltransferase (EC 2.5.1.32), encoded by STHE_RS10445.